NAD biosynthesis I (from aspartate) in Pseudomonas putida KT2440
Subsystem of RA7 (SystemsBioinformatics/pub-data), a genome-scale metabolic model of Pseudomonas putida KT2440. It holds 6 reactions and 5 genes.

1. L-aspartate oxidase, EC 1.4.3.16
   L-aspartate + oxygen → hydrogen peroxide + 2-iminosuccinate + H+  (system)
   Genes: PP_1426

2. quinolinate synthase, EC 2.5.1.72
   glycerone phosphate + 2-iminosuccinate → phosphate + quinolinate + 2 H2O  (system)
   Genes: PP_1231

3. quinolinate phosphoribosyltransferase (decarboxylating);nicotinate-nucleotide pyrophosphorylase;quinolinate phosphoribosyl transferase (decarboxylating), EC 2.4.2.19
   2 H+ + 5-phospho-alpha-D-ribose 1-diphosphate + quinolinate → CO2 + beta-nicotinate D-ribonucleotide + diphosphate  (system)
   Genes: PP_0787

4. nicotinamide mononucleotide adenylyltransferase;nicotinate nucleotide adenylyltransferase;nicotinate mononucleotide adenylyltransferase;nicotinate-mononucleotide adenylyltransferase, EC 2.7.7.18
   ATP + beta-nicotinate D-ribonucleotide + H+ → nicotinate adenine dinucleotide + diphosphate  (system)
   Genes: PP_4810

5. NAD+ synthetase, glutamine dependent;glutamine-dependent NAD synthase;glutamine-dependent NAD(+) synthetase;NAD synthetase (glutamine dependent), EC 6.3.5.1
   ATP + nicotinate adenine dinucleotide + L-glutamine + H2O → AMP + L-glutamate + NAD+ + diphosphate + H+  (system)
   Genes: PP_4869

6. NAD+ synthetase, NH3-dependent, EC 6.3.1.5
   ammonium + ATP + nicotinate adenine dinucleotide → AMP + NAD+ + diphosphate + H+  (system)
   Genes: PP_4869

Genes: PP_0787, PP_4810, PP_4869, PP_1426, PP_1231